# De Novo Triacylglycerol Biosynthesis TG(20:3(8Z,11Z,14Z)/22:2(13Z,16Z)/22:5(7Z,10Z,13Z,16Z,19Z)) (SMP0035195, PW036097)

Organism: Homo sapiens
Category: Metabolite Pathway / Metabolic

## Steps
1. NADH + Dihydroxyacetone phosphate + Hydrogen Ion => NAD + Glycerol 3-phosphate; catalyst: Glycerol-3-phosphate dehydrogenase [NAD(+)], cytoplasmic (GPD1)
2. Dihomo-gamma-Linolenoyl-CoA + Glycerol 3-phosphate => Coenzyme A + LPA(20:3(8Z,11Z,14Z)/0:0); catalyst: Glycerol-3-phosphate acyltransferase 1, mitochondrial (GPAM)
3. Docosadienoyl-CoA + LPA(20:3(8Z,11Z,14Z)/0:0) => Coenzyme A + PA(20:3(8Z,11Z,14Z)/22:2(13Z,16Z)); catalyst: 1-acyl-sn-glycerol-3-phosphate acyltransferase alpha (AGPAT1)
4. Water + PA(20:3(8Z,11Z,14Z)/22:2(13Z,16Z)) => DG(20:3(8Z,11Z,14Z)/22:2(13Z,16Z)/0:0) + Phosphate; catalyst: Phosphatidate phosphatase LPIN1 (LPIN1)
5. Clupanodonoyl-CoA + DG(20:3(8Z,11Z,14Z)/22:2(13Z,16Z)/0:0) => Coenzyme A + TG(20:3(8Z,11Z,14Z)/22:2(13Z,16Z)/22:5(7Z,10Z,13Z,16Z,19Z)); catalyst: Diacylglycerol O-acyltransferase 1 (DGAT1)

## Linked pathways
Glycolysis via Dihydroxyacetone phosphate

## Proteins
Glycerol-3-phosphate acyltransferase 1, mitochondrial (GPAM, Q9HCL2); Glycerol-3-phosphate dehydrogenase [NAD(+)], cytoplasmic (GPD1, P21695); 1-acyl-sn-glycerol-3-phosphate acyltransferase alpha (AGPAT1, Q99943); Diacylglycerol O-acyltransferase 1 (DGAT1, O75907); Phosphatidate phosphatase LPIN1 (LPIN1, Q14693)

## Metabolites
Clupanodonoyl-CoA; Coenzyme A; DG(20:3(8Z,11Z,14Z)/22:2(13Z,16Z)/0:0); Dihomo-gamma-Linolenoyl-CoA; Dihydroxyacetone phosphate; Docosadienoyl-CoA; Glycerol 3-phosphate; Hydrogen Ion; LPA(20:3(8Z,11Z,14Z)/0:0); NAD; NADH; PA(20:3(8Z,11Z,14Z)/22:2(13Z,16Z)); Phosphate; TG(20:3(8Z,11Z,14Z)/22:2(13Z,16Z)/22:5(7Z,10Z,13Z,16Z,19Z)); Water

## Description
A triglyceride (TG, triacylglycerol, TAG, or triacylglyceride) is an ester derived from glycerol and three fatty acids. Triglycerides are the main constituents of body fat in humans and other animals, as well as vegetable fat. They are also present in the blood to enable the bidirectional transference of adipose fat and blood glucose from the liver, and are a major component of human skin oils. (Wikipedia) De novo biosynthesis of triglycerides is also known as the phosphatidic acid pathway, and it is mainly associated with the liver and adipose tissue. All membrane-localized enzymes are coloured dark green in the image. First, dihydroxyacetone phosphate (or glycerone phosphate) from glycolysis is used by the cytosolic enzyme glycerol-3-phosphate dehydrogenase [NAD(+)] to synthesize sn-glycerol 3-phosphate. Second, the mitochondrial outer membrane enzyme glycerol-3-phosphate acyltransferase esterifies an acyl-group to the sn-1 position of sn-glycerol 3-phosphate to form 1-acyl-sn-glycerol 3-phosphate (lysophosphatidic acid or LPA). The next three steps are localized to the endoplasmic reticulum membrane. The enzyme 1-acyl-sn-glycerol-3-phosphate acyltransferase converts LPA into phosphatidic acid (1,2-diacyl-sn-glycerol 3-phosphate) by esterifying an acyl-group to the sn-2 position of the glycerol backbone. Next, magnesium-dependent phosphatidate phosphatase catalyzes the conversion of phosphatidic acid into diacylglycerol. Last, the enzyme diacylglycerol O-acyltransferase synthesizes triacylglycerol from diacylglycerol and a fatty acyl-CoA.

## References
PMID 18238778, PMID 21873652, PMID 16214399, PMID 8944226, PMID 24549054, PMID 7772607, PMID 14702039, PMID 17974005